# Thiamine metabolism - Bacteroides fragilis NCTC 9343
KEGG pathway bfs00730
Organism: Bacteroides fragilis NCTC 9343 (Prokaryotes > Bacteria > Bacteroidota > Bacteroides)
Derived from the reference map by orthology, which does not show that the pathway is active here.
Class: Metabolism > Metabolism of cofactors and vitamins

## Thiamine biosynthesis, prokaryotes, AIR (+ DXP/tyrosine) => TMP/TPP (module M00127, partly present)
1. Sulfur-carrier protein => Adenylyl-[sulfur-carrier protein]. Reaction R07459. No gene is listed for this step.
2. Adenylyl-[sulfur-carrier protein] => Thiocarboxy-[sulfur-carrier protein]. Reaction R07461. No gene is listed for this step.
3. New starting compound: L-Tyrosine => Iminoglycine. L-Tyrosine + S-Adenosyl-L-methionine + Reduced acceptor <=> Iminoglycine + 4-Cresol + 5'-Deoxyadenosine + L-Methionine + Acceptor (R10246, EC 4.1.99.19). Catalysed by 2-iminoacetate synthase: BF9343_3565, thiH (BF9343_2481).
4. 1-Deoxy-D-xylulose 5-phosphate + Iminoglycine + Thiocarboxy-[sulfur-carrier protein] => 2-[(2R,5Z)-2-Carboxy-4-methylthiazol-5(2H)-ylidene]ethyl phosphate. 1-Deoxy-D-xylulose 5-phosphate + Iminoglycine + Thiocarboxy-[sulfur-carrier protein] <=> 2-[(2R,5Z)-2-Carboxy-4-methylthiazol-5(2H)-ylidene]ethyl phosphate + Sulfur-carrier protein + 2 H2O (R10247, EC 2.8.1.10). Catalysed by thiazole synthase: thiG (BF9343_2478).
5. 2-[(2R,5Z)-2-Carboxy-4-methylthiazol-5(2H)-ylidene]ethyl phosphate => 2-(2-Carboxy-4-methylthiazol-5-yl)ethyl phosphate. Reaction R09977. No gene is listed for this step.
6. New starting compound: Aminoimidazole ribotide => 4-Amino-2-methyl-5-(phosphooxymethyl)pyrimidine. Aminoimidazole ribotide + S-Adenosyl-L-methionine <=> 4-Amino-2-methyl-5-(phosphooxymethyl)pyrimidine + 5'-Deoxyadenosine + L-Methionine + Formate + CO (R03472, EC 4.1.99.17). Catalysed by phosphomethylpyrimidine synthase: thiC (BF9343_2479).
7. 4-Amino-2-methyl-5-(phosphooxymethyl)pyrimidine => 4-Amino-5-hydroxymethyl-2-methylpyrimidine diphosphate. ATP + 4-Amino-2-methyl-5-(phosphooxymethyl)pyrimidine <=> ADP + 4-Amino-5-hydroxymethyl-2-methylpyrimidine diphosphate (R04509, EC 2.7.4.7). Catalysed by hydroxymethylpyrimidine/phosphomethylpyrimidine kinase: thiD (BF9343_2270).
8. 4-Amino-5-hydroxymethyl-2-methylpyrimidine diphosphate + 2-(2-Carboxy-4-methylthiazol-5-yl)ethyl phosphate => Thiamin monophosphate. 4-Amino-5-hydroxymethyl-2-methylpyrimidine diphosphate + 2-(2-Carboxy-4-methylthiazol-5-yl)ethyl phosphate <=> Thiamin monophosphate + Diphosphate + CO2 (R10712, EC 2.5.1.3). Catalysed by thiamine-phosphate pyrophosphorylase: BF9343_2477, BF9343_2483.
9. Thiamin monophosphate => Thiamin diphosphate. ATP + Thiamin monophosphate <=> ADP + Thiamin diphosphate (R00617, EC 2.7.4.16). Catalysed by thiamine-monophosphate kinase: BF9343_3190.

## Thiamine salvage pathway, HMP/HET => TMP (module M00899, partly present)
1. 5-(2-Hydroxyethyl)-4-methylthiazole => 4-Methyl-5-(2-phosphooxyethyl)thiazole. Reaction R04448. No gene is listed for this step.
2. New starting compound: 4-Amino-5-hydroxymethyl-2-methylpyrimidine => 4-Amino-2-methyl-5-(phosphooxymethyl)pyrimidine. ATP + 4-Amino-5-hydroxymethyl-2-methylpyrimidine <=> ADP + 4-Amino-2-methyl-5-(phosphooxymethyl)pyrimidine (R03471, EC 2.7.1.49). Catalysed by hydroxymethylpyrimidine/phosphomethylpyrimidine kinase: thiD.
3. 4-Amino-2-methyl-5-(phosphooxymethyl)pyrimidine => 4-Amino-5-hydroxymethyl-2-methylpyrimidine diphosphate. Reaction R04509 (thiD), as in step 7 of module M00127.
4. 4-Amino-5-hydroxymethyl-2-methylpyrimidine diphosphate + 4-Methyl-5-(2-phosphooxyethyl)thiazole => Thiamin monophosphate. 4-Amino-5-hydroxymethyl-2-methylpyrimidine diphosphate + 4-Methyl-5-(2-phosphooxyethyl)thiazole <=> Diphosphate + Thiamin monophosphate (R03223, EC 2.5.1.3). Catalysed by thiamine-phosphate pyrophosphorylase: BF9343_2477, BF9343_2483.

## Further reactions
* Thiamin monophosphate => Thiamine. Thiamin monophosphate + H2O <=> Thiamine + Orthophosphate (R02135, EC 3.1.3.1, 3.1.3.100). Catalysed by alkaline phosphatase: BF9343_0409; ribosome biogenesis GTPase / thiamine phosphate phosphatase: BF9343_0588.
* Thiamine => Thiamin diphosphate. ATP + Thiamine <=> AMP + Thiamin diphosphate (R00619, EC 2.7.6.2). Catalysed by thiamine pyrophosphokinase: BF9343_0538.
* Thiamin diphosphate => Thiamin monophosphate. Thiamin diphosphate + H2O <=> Thiamin monophosphate + Orthophosphate (R00615, EC 3.6.1.-). Catalysed by ribosome biogenesis GTPase / thiamine phosphate phosphatase: BF9343_0588.
* Thiamin diphosphate => Thiamin triphosphate. Thiamin diphosphate + ADP <=> Thiamin triphosphate + AMP (R11319, EC 2.7.4.3). Catalysed by adenylate kinase: BF9343_0988.
* D-Glyceraldehyde 3-phosphate + Pyruvate => 1-Deoxy-D-xylulose 5-phosphate. Pyruvate + D-Glyceraldehyde 3-phosphate <=> 1-Deoxy-D-xylulose 5-phosphate + CO2 (R05636, EC 2.2.1.7). Catalysed by 1-deoxy-D-xylulose-5-phosphate synthase: BF9343_4007, dxs (BF9343_0761).
